Squalene and cholesterol synthesis in Klebsiella pneumoniae KP 11
Subsystem of AGORA2 Klebsiella pneumoniae KP 11, a genome-scale metabolic model of Klebsiella pneumoniae KP 11, version 2.01. It holds 4 reactions and 8 genes.
Reactions are grouped by the subsystem they have in other AGORA2 strains.

1. Diphosphomevalonate Decarboxylase, Cytosol (DPMVDc)
   (R)-5-Diphosphomevalonate + ATP => ADP + CO2 + Isopentenyl diphosphate + phosphate  (cytoplasm)
   Genes: WP_002884329.1

2. Isopentenyl-Diphosphate D-Isomerase (IPDDI), EC 5.3.3.2
   Isopentenyl diphosphate <=> Dimethylallyl diphosphate  (cytoplasm)
   Genes: WP_002916298.1 or HK52_RS16640

3. (2E,6E)-farnesyl-diphosphate diphosphate-lyase(alpha-farnesene-forming) (FDPDPL)
   Farnesyl diphosphate <=> alpha-Farnesene + Diphosphate  (cytoplasm)
   Genes: WP_020804768.1 or HK52_RS07840

4. Mevalonate Kinase (ATP) Cytosol (MEVK1c)
   ATP + (R)-mevalonate => (R)-5-phosphonatomevalonate(3-) + ADP + H+  (cytoplasm)
   Genes: WP_020805103.1 or WP_004177274.1 or HK52_RS24475

Genes: WP_002884329.1, WP_020804768.1, HK52_RS07840, WP_002916298.1, HK52_RS16640, WP_020805103.1, WP_004177274.1, HK52_RS24475